Fatty acid elongation in Rhodopirellula baltica SH 1
Subsystem of KBase model GCF_000196115.1, a genome-scale metabolic model of Rhodopirellula baltica SH 1. It holds 11 reactions and 2 genes.
The model file names no subsystems; reactions are grouped by the subsystem or pathway that their identifiers have in BiGG, VMH, KEGG or MetaCyc, so a group may be only a fragment of its pathway.

1. (S)-3-Hydroxyhexadecanoyl-CoA:NAD+ oxidoreductase, EC 1.1.1.211, 1.1.1.35
   NAD + (S)-3-Hydroxyhexadecanoyl-CoA <=> NADH + H+ + 3-Oxopalmitoyl-CoA  (cytosol)
   Genes: RB1092

2. (S)-Hydroxydecanoyl-CoA hydro-lyase, EC 4.2.1.17, 4.2.1.74
   (S)-Hydroxydecanoyl-CoA <=> H2O + (2E)-Decenoyl-CoA  (cytosol)
   Genes: RB7812 and RB1092

3. (S)-3-Hydroxydodecanoyl-CoA hydro-lyase, EC 4.2.1.17, 4.2.1.74
   (S)-3-Hydroxydodecanoyl-CoA <=> H2O + (2E)-Dodecenoyl-CoA  (cytosol)
   Genes: RB7812 and RB1092

4. (S)-3-Hydroxytetradecanoyl-CoA:NAD+ oxidoreductase, EC 1.1.1.211, 1.1.1.35
   NAD + (S)-3-Hydroxytetradecanoyl-CoA <=> NADH + H+ + 3-Oxotetradecanoyl-CoA  (cytosol)
   Genes: RB1092

5. (S)-3-Hydroxyhexadecanoyl-CoA hydro-lyase, EC 4.2.1.17, 4.2.1.74
   (S)-3-Hydroxyhexadecanoyl-CoA <=> H2O + (2E)-Hexadecenoyl-CoA  (cytosol)
   Genes: RB7812 and RB1092

6. (S)-Hydroxydecanoyl-CoA:NAD+ oxidoreductase, EC 1.1.1.211, 1.1.1.35
   NAD + (S)-Hydroxydecanoyl-CoA <=> NADH + H+ + 3-Oxodecanoyl-CoA  (cytosol)
   Genes: RB1092

7. (S)-Hydroxyoctanoyl-CoA hydro-lyase, EC 4.2.1.17, 4.2.1.74
   (S)-Hydroxyoctanoyl-CoA <=> H2O + (2E)-Octenoyl-CoA  (cytosol)
   Genes: RB7812 and RB1092

8. (S)-Hydroxyhexanoyl-CoA:NAD+ oxidoreductase, EC 1.1.1.211, 1.1.1.35
   NAD + (S)-Hydroxyhexanoyl-CoA <=> NADH + H+ + 3-Oxohexanoyl-CoA  (cytosol)
   Genes: RB1092

9. (S)-3-Hydroxydodecanoyl-CoA:NAD+ oxidoreductase, EC 1.1.1.211, 1.1.1.35
   NAD + (S)-3-Hydroxydodecanoyl-CoA <=> NADH + H+ + 3-Oxododecanoyl-CoA  (cytosol)
   Genes: RB1092

10. (S)-3-Hydroxytetradecanoyl-CoA hydro-lyase, EC 4.2.1.17, 4.2.1.74
   (S)-3-Hydroxytetradecanoyl-CoA <=> H2O + (2E)-Tetradecenoyl-CoA  (cytosol)
   Genes: RB7812 and RB1092

11. (S)-Hydroxyoctanoyl-CoA:NAD+ oxidoreductase, EC 1.1.1.211, 1.1.1.35
   NAD + (S)-Hydroxyoctanoyl-CoA <=> NADH + H+ + 3-Oxooctanoyl-CoA  (cytosol)
   Genes: RB1092

Genes: RB1092, RB7812